# Bacterial secretion system - Streptomyces sp. CNQ-509
KEGG pathway strc03070
Organism: Streptomyces sp. CNQ-509 (Prokaryotes > Bacteria > Actinomycetota > Streptomyces)
The steps and any description are KEGG's general ones. This genome's genes are matched to them by orthology.
Class: Environmental Information Processing > Membrane transport

Gram-negative bacteria secrete a wide range of proteins whose functions include biogenesis of organelles, such as pilli and flagella, nutrient acquisition, virulence, and efflux of drugs and other toxins. Six distinct secretion systems have been shown to mediate protein export through the inner and outer membranes of Gram-negative bacteria. These pathways are highly conserved throughout the Gram-negative bacterial species. In Gram-positive bacteria, secreted proteins are commonly translocated across the single membrane by the Sec pathway or the two-arginine (Tat) pathway.

## Genes
- AA958_03280: preprotein translocase subunit SecD [K03072]
- AA958_27295: preprotein translocase subunit SecD [K12257]
- AA958_03275: preprotein translocase subunit SecF [K03074]
- AA958_21015: preprotein translocase subunit SecE [K03073]
- AA958_05680: preprotein translocase subunit SecG [K03075]
- AA958_21275: preprotein translocase subunit SecY [K03076]
- AA958_03285: primase [K03210]
- AA958_10690: membrane protein [K03217]
- AA958_16190: protein translocase component YidC [K03217]
- AA958_11260: preprotein translocase subunit SecA [K03070; EC 7.4.2.8]
- AA958_25875: cell division protein FtsY [K03110]
- AA958_25905: signal recognition particle [K03106; EC 3.6.5.4]
- AA958_03950: preprotein translocase subunit TatA [K03116]
- AA958_23300: translocase [K03117]
- AA958_03945: membrane protein [K03118]
